# Butanoate metabolism - Mannheimia varigena USDA-ARS-USMARC-1296
KEGG pathway mvi00650
Organism: Mannheimia varigena USDA-ARS-USMARC-1296 (Prokaryotes > Bacteria > other Gammaproteobacteria > Mannheimia)
Projected from a reference pathway through KEGG orthologs, so not all of it need apply to this organism.
Class: Metabolism > Carbohydrate metabolism

Reactions
- Acetyl-CoA <=> Acetoacetyl-CoA. 2 Acetyl-CoA <=> CoA + Acetoacetyl-CoA (R00238, EC 2.3.1.9). Catalysed by acetyl-CoA C-acetyltransferase: X808_6980.
- Acetoacetate <=> (R)-3-Hydroxybutanoate. (R)-3-Hydroxybutanoate + NAD+ <=> Acetoacetate + NADH + H+ (R01361, EC 1.1.1.30). Catalysed by 3-hydroxybutyrate dehydrogenase: X808_6970.
- Succinate semialdehyde => Succinate. Succinate semialdehyde + NAD+ + H2O <=> Succinate + NADH + H+ (R00713, EC 1.2.1.16). Catalysed by succinate-semialdehyde dehydrogenase / glutarate-semialdehyde dehydrogenase: X808_1560.
- Succinate semialdehyde => Succinate. Succinate semialdehyde + NADP+ + H2O <=> Succinate + NADPH + H+ (R00714, EC 1.2.1.16, 1.2.1.79). Catalysed by succinate-semialdehyde dehydrogenase / glutarate-semialdehyde dehydrogenase: X808_1560.
- Acetoacetyl-CoA <=> Acetoacetate. Acetoacetyl-CoA + Acetate <=> Acetoacetate + Acetyl-CoA (R01359, EC 2.8.3.8). Catalysed by acetate CoA/acetoacetate CoA-transferase alpha subunit: X808_7010; acetate CoA/acetoacetate CoA-transferase beta subunit: X808_7000.
- Succinate <=> Fumarate. Quinone + Succinate <=> Hydroquinone + Fumarate (R02164, EC 1.3.5.1). Catalysed by succinate dehydrogenase flavoprotein subunit: X808_690; succinate dehydrogenase iron-sulfur subunit: X808_700; succinate dehydrogenase subunit C: X808_710; succinate dehydrogenase subunit D: X808_720.
- Pyruvate => Acetyl-CoA. Acetyl-CoA + Formate <=> CoA + Pyruvate (R00212, EC 2.3.1.54). Catalysed by formate C-acetyltransferase: X808_4860.
- Pyruvate => (S)-2-Acetolactate. (S)-2-Acetolactate + CO2 <=> 2 Pyruvate (R00226, EC 2.2.1.6). Catalysed by acetolactate synthase I/II/III large subunit: X808_10400, X808_4560; acetolactate synthase I/III small subunit: X808_10390; acetolactate synthase II small subunit: X808_4550.
- Butanal => Butanoyl-CoA. Butanal + CoA + NAD+ <=> Butanoyl-CoA + NADH + H+ (R01172, EC 1.2.1.10). Catalysed by acetaldehyde dehydrogenase / alcohol dehydrogenase: X808_15080.
- Butanoyl-CoA <=> Butanoic acid. Butanoyl-CoA + Acetate <=> Butanoic acid + Acetyl-CoA (R01179, EC 2.8.3.8). Catalysed by acetate CoA/acetoacetate CoA-transferase alpha subunit: X808_7010; acetate CoA/acetoacetate CoA-transferase beta subunit: X808_7000.
- Glutaconyl-1-CoA => Crotonoyl-CoA. Glutaconyl-1-CoA <=> Crotonoyl-CoA + CO2 (R03028, EC 1.3.8.6, 7.2.4.5). Catalysed by carboxybiotin decarboxylase: X808_3670.
